A KEGG organism pathway
Organism: Cenarchaeum symbiosum (Prokaryotes > Archaea > Nitrososphaerota > Cenarchaeum)
Projected from a reference pathway through KEGG orthologs, so not all of it need apply to this organism.

[Reactions]
  Ammonia => Hydroxylamine. Ammonia + Oxygen + Ubiquinol <=> Hydroxylamine + H2O + Ubiquinone (R00148, EC 1.14.99.39). Catalysed by methane/ammonia monooxygenase subunit B: CENSYa_0394; methane/ammonia monooxygenase subunit C: CENSYa_0399, CENSYa_0670.
  Nitrite => Ammonia. Ammonia + 2 H2O + 6 Oxidized ferredoxin <=> Nitrite + 6 Reduced ferredoxin + 6 H+ (R00790, EC 1.7.7.1). Catalysed by ferredoxin-nitrite reductase: CENSYa_0360.

The pathway described above: Nitrogen cycle - Cenarchaeum symbiosum
KEGG pathway csy01310
Class: Pathway map
